# Biosynthesis of secondary metabolites - Pseudomonas fluorescens UK4 (part 1 of 3)
KEGG pathway pfn01110
Organism: Pseudomonas fluorescens UK4 (Prokaryotes > Bacteria > other Gammaproteobacteria > Pseudomonas)
Projected from a reference pathway through KEGG orthologs, so not all of it need apply to this organism.
Class: Pathway map

[Valine/isoleucine biosynthesis, pyruvate => valine / 2-oxobutanoate => isoleucine (module M00019, complete in this genome)]
1. Pyruvate <=> (S)-2-Acetolactate. (S)-2-Acetolactate + CO2 <=> 2 Pyruvate (R00226, EC 2.2.1.6). Catalysed by acetolactate synthase I/II/III large subunit: HZ99_22415, HZ99_23290; acetolactate synthase I/III small subunit: ilvH (HZ99_22420).
2. (S)-2-Acetolactate <=> 3-Hydroxy-3-methyl-2-oxobutanoic acid (R05071, EC 1.1.1.86). Catalysed by ketol-acid reductoisomerase: HZ99_22425.
3. 3-Hydroxy-3-methyl-2-oxobutanoic acid <=> (R)-2,3-Dihydroxy-3-methylbutanoate. (R)-2,3-Dihydroxy-3-methylbutanoate + NADP+ <=> 3-Hydroxy-3-methyl-2-oxobutanoic acid + NADPH + H+ (R04440, EC 1.1.1.86). Catalysed by ketol-acid reductoisomerase: HZ99_22425.
  Alternative to steps 2-3: (S)-2-Acetolactate => (R)-2,3-Dihydroxy-3-methylbutanoate. (R)-2,3-Dihydroxy-3-methylbutanoate + NADP+ <=> (S)-2-Acetolactate + NADPH + H+ (R04439, EC 1.1.1.86). Catalysed by ketol-acid reductoisomerase: HZ99_22425.
4. (R)-2,3-Dihydroxy-3-methylbutanoate <=> 3-Methyl-2-oxobutanoic acid. (R)-2,3-Dihydroxy-3-methylbutanoate <=> 3-Methyl-2-oxobutanoic acid + H2O (R04441, EC 4.2.1.9). Catalysed by dihydroxy-acid dehydratase: HZ99_16075.
5. 3-Methyl-2-oxobutanoic acid <=> L-Valine. L-Valine + 2-Oxoglutarate <=> 3-Methyl-2-oxobutanoic acid + L-Glutamate (R01214, EC 2.6.1.42). Catalysed by branched-chain amino acid aminotransferase: HZ99_06330.
6. New starting compound: 2-Oxobutanoate <=> (S)-2-Aceto-2-hydroxybutanoate. Pyruvate + 2-Oxobutanoate <=> (S)-2-Aceto-2-hydroxybutanoate + CO2 (R08648, EC 2.2.1.6). Catalysed by acetolactate synthase I/II/III large subunit: HZ99_22415, HZ99_23290; acetolactate synthase I/III small subunit: ilvH.
7. (S)-2-Aceto-2-hydroxybutanoate <=> (R)-3-Hydroxy-3-methyl-2-oxopentanoate (R05069, EC 1.1.1.86). Catalysed by ketol-acid reductoisomerase: HZ99_22425.
8. (R)-3-Hydroxy-3-methyl-2-oxopentanoate <=> (R)-2,3-Dihydroxy-3-methylpentanoate. (R)-2,3-Dihydroxy-3-methylpentanoate + NADP+ <=> (R)-3-Hydroxy-3-methyl-2-oxopentanoate + NADPH + H+ (R05068, EC 1.1.1.86). Catalysed by ketol-acid reductoisomerase: HZ99_22425.
9. (R)-2,3-Dihydroxy-3-methylpentanoate <=> (S)-3-Methyl-2-oxopentanoic acid. (R)-2,3-Dihydroxy-3-methylpentanoate <=> (S)-3-Methyl-2-oxopentanoic acid + H2O (R05070, EC 4.2.1.9). Catalysed by dihydroxy-acid dehydratase: HZ99_16075.
10. (S)-3-Methyl-2-oxopentanoic acid <=> L-Isoleucine. L-Isoleucine + 2-Oxoglutarate <=> (S)-3-Methyl-2-oxopentanoic acid + L-Glutamate (R02199, EC 2.6.1.42). Catalysed by branched-chain amino acid aminotransferase: HZ99_06330.

[Histidine biosynthesis, PRPP => histidine (module M00026, complete in this genome)]
1. 5-Phospho-alpha-D-ribose 1-diphosphate <=> 1-(5-Phospho-D-ribosyl)-ATP. 1-(5-Phospho-D-ribosyl)-ATP + Diphosphate <=> ATP + 5-Phospho-alpha-D-ribose 1-diphosphate (R01071, EC 2.4.2.17). Catalysed by ATP phosphoribosyltransferase: hisG (HZ99_12335); ATP phosphoribosyltransferase regulatory subunit: hisZ (HZ99_20680).
2. 1-(5-Phospho-D-ribosyl)-ATP <=> Phosphoribosyl-AMP. 1-(5-Phospho-D-ribosyl)-ATP + H2O <=> Phosphoribosyl-AMP + Diphosphate (R04035, EC 3.6.1.31). Catalysed by phosphoribosyl-ATP pyrophosphohydrolase: HZ99_20010.
3. Phosphoribosyl-AMP <=> 5-(5-Phospho-D-ribosylaminoformimino)-1-(5-phosphoribosyl)-imidazole-4-carboxamide. Phosphoribosyl-AMP + H2O <=> 5-(5-Phospho-D-ribosylaminoformimino)-1-(5-phosphoribosyl)-imidazole-4-carboxamide (R04037, EC 3.5.4.19). Catalysed by phosphoribosyl-AMP cyclohydrolase: HZ99_17390, hisI (HZ99_20015).
4. 5-(5-Phospho-D-ribosylaminoformimino)-1-(5-phosphoribosyl)-imidazole-4-carboxamide <=> N-(5'-Phospho-D-1'-ribulosylformimino)-5-amino-1-(5''-phospho-D-ribosyl)-4-imidazolecarboxamide (R04640, EC 5.3.1.16). Catalysed by phosphoribosylformimino-5-aminoimidazole carboxamide ribotide isomerase: HZ99_19735.
5. N-(5'-Phospho-D-1'-ribulosylformimino)-5-amino-1-(5''-phospho-D-ribosyl)-4-imidazolecarboxamide <=> D-erythro-1-(Imidazol-4-yl)glycerol 3-phosphate. N-(5'-Phospho-D-1'-ribulosylformimino)-5-amino-1-(5''-phospho-D-ribosyl)-4-imidazolecarboxamide + L-Glutamine <=> D-erythro-1-(Imidazol-4-yl)glycerol 3-phosphate + 1-(5'-Phosphoribosyl)-5-amino-4-imidazolecarboxamide + L-Glutamate (R04558, EC 4.3.2.10). Catalysed by imidazole glycerol-phosphate synthase subunit HisF: HZ99_19740; imidazole glycerol-phosphate synthase subunit HisH: hisH (HZ99_19725).
6. D-erythro-1-(Imidazol-4-yl)glycerol 3-phosphate <=> 3-(Imidazol-4-yl)-2-oxopropyl phosphate. D-erythro-1-(Imidazol-4-yl)glycerol 3-phosphate <=> 3-(Imidazol-4-yl)-2-oxopropyl phosphate + H2O (R03457, EC 4.2.1.19). Catalysed by imidazoleglycerol-phosphate dehydratase: HZ99_19720.
7. 3-(Imidazol-4-yl)-2-oxopropyl phosphate <=> L-Histidinol phosphate. L-Histidinol phosphate + 2-Oxoglutarate <=> 3-(Imidazol-4-yl)-2-oxopropyl phosphate + L-Glutamate (R03243, EC 2.6.1.9). Catalysed by histidinol-phosphate aminotransferase: HZ99_12325, HZ99_27080.
8. L-Histidinol phosphate <=> L-Histidinol. L-Histidinol phosphate + H2O <=> L-Histidinol + Orthophosphate (R03013, EC 3.1.3.15). Catalysed by histidinol-phosphatase: HZ99_16170, HZ99_26685.
9. L-Histidinol <=> L-Histidinal. L-Histidinol + NAD+ <=> L-Histidinal + NADH + H+ (R03012, EC 1.1.1.23). Catalysed by histidinol dehydrogenase: HZ99_12330.
10. L-Histidinal <=> L-Histidine. L-Histidinal + H2O + NAD+ <=> L-Histidine + NADH + H+ (R01163, EC 1.1.1.23). Catalysed by histidinol dehydrogenase: HZ99_12330.

[Heme biosynthesis, plants and bacteria, glutamate => heme (module M00121, complete in this genome)]
1. L-Glutamate <=> L-Glutamyl-tRNA(Glu). tRNA(Glu) + L-Glutamate + ATP <=> L-Glutamyl-tRNA(Glu) + Diphosphate + AMP (R05578, EC 6.1.1.17). Catalysed by glutamyl-tRNA synthetase: HZ99_07650.
2. L-Glutamyl-tRNA(Glu) <=> (S)-4-Amino-5-oxopentanoate. L-Glutamyl-tRNA(Glu) + NADPH + H+ <=> (S)-4-Amino-5-oxopentanoate + tRNA(Glu) + NADP+ (R04109, EC 1.2.1.70). Catalysed by glutamyl-tRNA reductase: HZ99_22805.
3. (S)-4-Amino-5-oxopentanoate <=> 5-Aminolevulinate. 5-Aminolevulinate <=> (S)-4-Amino-5-oxopentanoate (R02272, EC 5.4.3.8). Catalysed by glutamate-1-semialdehyde 2,1-aminomutase: HZ99_13470.
4. 5-Aminolevulinate <=> Porphobilinogen. 2 5-Aminolevulinate <=> Porphobilinogen + 2 H2O (R00036, EC 4.2.1.24). Catalysed by porphobilinogen synthase: HZ99_06515, HZ99_16585.
5. Porphobilinogen <=> Hydroxymethylbilane. 4 Porphobilinogen + H2O <=> Hydroxymethylbilane + 4 Ammonia (R00084, EC 2.5.1.61). Catalysed by hydroxymethylbilane synthase: HZ99_16680.
6. Hydroxymethylbilane <=> Uroporphyrinogen III. Hydroxymethylbilane <=> Uroporphyrinogen III + H2O (R03165, EC 4.2.1.75). Catalysed by uroporphyrinogen-III synthase: HZ99_16675.
7. Uroporphyrinogen III <=> Coproporphyrinogen III. Uroporphyrinogen III <=> Coproporphyrinogen III + 4 CO2 (R03197, EC 4.1.1.37). Catalysed by uroporphyrinogen decarboxylase: hemE (HZ99_20210).
8. Coproporphyrinogen III <=> Protoporphyrinogen IX. Coproporphyrinogen III + Oxygen <=> Protoporphyrinogen IX + 2 CO2 + 2 H2O (R03220, EC 1.3.3.3). Catalysed by coproporphyrinogen III oxidase: HZ99_17950. Alternatively: Coproporphyrinogen III + 2 S-Adenosyl-L-methionine <=> Protoporphyrinogen IX + 2 CO2 + 2 L-Methionine + 2 5'-Deoxyadenosine (R06895, EC 1.3.98.3). Catalysed by oxygen-independent coproporphyrinogen III oxidase: HZ99_00930, HZ99_00935, HZ99_08345.
9. Protoporphyrinogen IX => Protoporphyrin. Protoporphyrinogen IX + 3 Acceptor <=> Protoporphyrin + 3 Reduced acceptor (R12605, EC 1.3.99.-). Catalysed by protoporphyrinogen IX oxidase: HZ99_14590.
10. Protoporphyrin <=> Heme. Protoporphyrin + Fe2+ <=> Heme + 2 H+ (R00310, EC 4.98.1.1). Catalysed by protoporphyrin/coproporphyrin ferrochelatase: HZ99_22895.

[Riboflavin biosynthesis, plants and bacteria, GTP => riboflavin/FMN/FAD (module M00125, complete in this genome)]
1. GTP <=> 2,5-Diamino-6-(5-phospho-D-ribosylamino)pyrimidin-4(3H)-one. GTP + 4 H2O <=> Formate + 2,5-Diamino-6-(5-phospho-D-ribosylamino)pyrimidin-4(3H)-one + 2 Orthophosphate (R00425, EC 3.5.4.25). Catalysed by GTP cyclohydrolase II: HZ99_14130, HZ99_23360; 3,4-dihydroxy 2-butanone 4-phosphate synthase / GTP cyclohydrolase II: HZ99_14155.
2. 2,5-Diamino-6-(5-phospho-D-ribosylamino)pyrimidin-4(3H)-one <=> 5-Amino-6-(5'-phosphoribosylamino)uracil. 2,5-Diamino-6-(5-phospho-D-ribosylamino)pyrimidin-4(3H)-one + H2O <=> 5-Amino-6-(5'-phosphoribosylamino)uracil + Ammonia (R03459, EC 3.5.4.26). Catalysed by diaminohydroxyphosphoribosylaminopyrimidine deaminase / 5-amino-6-(5-phosphoribosylamino)uracil reductase: HZ99_14165, HZ99_23405.
3. 5-Amino-6-(5'-phosphoribosylamino)uracil <=> 5-Amino-6-(5'-phospho-D-ribitylamino)uracil. 5-Amino-6-(5'-phospho-D-ribitylamino)uracil + NADP+ <=> 5-Amino-6-(5'-phosphoribosylamino)uracil + NADPH + H+ (R03458, EC 1.1.1.193). Catalysed by diaminohydroxyphosphoribosylaminopyrimidine deaminase / 5-amino-6-(5-phosphoribosylamino)uracil reductase: HZ99_14165, HZ99_23405.
4. 5-Amino-6-(5'-phospho-D-ribitylamino)uracil <=> 5-Amino-6-(1-D-ribitylamino)uracil. 5-Amino-6-(5'-phospho-D-ribitylamino)uracil + H2O <=> 5-Amino-6-(1-D-ribitylamino)uracil + Orthophosphate (R07280, EC 3.1.3.104). Catalysed by FMN hydrolase / 5-amino-6-(5-phospho-D-ribitylamino)uracil phosphatase: HZ99_16760.
5. New starting compound: D-Ribulose 5-phosphate <=> L-3,4-Dihydroxybutan-2-one 4-phosphate. D-Ribulose 5-phosphate <=> L-3,4-Dihydroxybutan-2-one 4-phosphate + Formate (R07281, EC 4.1.99.12). Catalysed by 3,4-dihydroxy 2-butanone 4-phosphate synthase / GTP cyclohydrolase II: HZ99_14155.
6. 5-Amino-6-(1-D-ribitylamino)uracil + L-3,4-Dihydroxybutan-2-one 4-phosphate <=> 6,7-Dimethyl-8-(D-ribityl)lumazine. 5-Amino-6-(1-D-ribitylamino)uracil + L-3,4-Dihydroxybutan-2-one 4-phosphate <=> 6,7-Dimethyl-8-(D-ribityl)lumazine + 2 H2O + Orthophosphate (R04457, EC 2.5.1.78). Catalysed by 6,7-dimethyl-8-ribityllumazine synthase: HZ99_09880, ribH (HZ99_14150).
7. 6,7-Dimethyl-8-(D-ribityl)lumazine <=> Riboflavin. 2 6,7-Dimethyl-8-(D-ribityl)lumazine <=> Riboflavin + 5-Amino-6-(1-D-ribitylamino)uracil (R00066, EC 2.5.1.9). Catalysed by riboflavin synthase: HZ99_14160.
8. Riboflavin <=> FMN. ATP + Riboflavin <=> ADP + FMN (R00549, EC 2.7.1.26). Catalysed by riboflavin kinase / FMN adenylyltransferase: HZ99_12960.
9. FMN <=> FAD. ATP + FMN <=> Diphosphate + FAD (R00161, EC 2.7.7.2). Catalysed by riboflavin kinase / FMN adenylyltransferase: HZ99_12960.

[Ubiquinone biosynthesis, prokaryotes, chorismate (+ polyprenyl-PP) => ubiquinol (module M00117, complete in this genome)]
1. Chorismate <=> 4-Hydroxybenzoate. 4-Hydroxybenzoate + Pyruvate <=> Chorismate (R01302, EC 4.1.3.40). Catalysed by chorismate lyase: HZ99_17085.
2. 4-Hydroxybenzoate + all-trans-Polyprenyl diphosphate <=> 4-Hydroxy-3-polyprenylbenzoate. all-trans-Polyprenyl diphosphate + 4-Hydroxybenzoate <=> 4-Hydroxy-3-polyprenylbenzoate + Diphosphate (R05000, EC 2.5.1.39). Catalysed by 4-hydroxybenzoate polyprenyltransferase: ubiA (HZ99_17090).
3. 4-Hydroxy-3-polyprenylbenzoate <=> 2-Polyprenylphenol. 2-Polyprenylphenol + CO2 <=> 4-Hydroxy-3-polyprenylbenzoate (R04985, EC 4.1.1.98). Catalysed by 4-hydroxy-3-polyprenylbenzoate decarboxylase: HZ99_16535; flavin prenyltransferase: HZ99_13660.
4. 2-Polyprenylphenol <=> 2-Polyprenyl-6-hydroxyphenol. 2-Polyprenylphenol + NADPH + H+ + Oxygen <=> 2-Polyprenyl-6-hydroxyphenol + NADP+ + H2O (R08768, EC 1.14.13.240). Catalysed by 2-polyprenylphenol 6-hydroxylase: HZ99_16435.
5. 2-Polyprenyl-6-hydroxyphenol <=> 2-Polyprenyl-6-methoxyphenol. 2-Polyprenyl-6-hydroxyphenol + S-Adenosyl-L-methionine <=> 2-Polyprenyl-6-methoxyphenol + S-Adenosyl-L-homocysteine (R08769, EC 2.1.1.222). Catalysed by 2-polyprenyl-6-hydroxyphenyl methylase / 3-demethylubiquinone-9 3-methyltransferase: HZ99_27050.
6. 2-Polyprenyl-6-methoxyphenol <=> 2-Methoxy-6-all-trans-polyprenyl-1,4-benzoquinol. 2-Polyprenyl-6-methoxyphenol + Oxygen <=> 2-Methoxy-6-all-trans-polyprenyl-1,4-benzoquinol + H2O (R12658, EC 1.14.13.-). Catalysed by 2-octaprenyl-6-methoxyphenol hydroxylase: HZ99_16445.
7. 2-Methoxy-6-all-trans-polyprenyl-1,4-benzoquinol <=> 5-Methoxy-2-methyl-3-(all-trans-polyprenyl)benzene-1,4-diol. S-Adenosyl-L-methionine + 2-Methoxy-6-all-trans-polyprenyl-1,4-benzoquinol <=> S-Adenosyl-L-homocysteine + 5-Methoxy-2-methyl-3-(all-trans-polyprenyl)benzene-1,4-diol (R09737, EC 2.1.1.201). Catalysed by demethylmenaquinone methyltransferase / 2-methoxy-6-polyprenyl-1,4-benzoquinol methylase: ubiE (HZ99_20030).
8. 5-Methoxy-2-methyl-3-(all-trans-polyprenyl)benzene-1,4-diol <=> 3-Demethylubiquinol. 5-Methoxy-2-methyl-3-(all-trans-polyprenyl)benzene-1,4-diol + Reduced acceptor + Oxygen <=> 3-Demethylubiquinol + Acceptor + H2O (R12067, EC 1.14.99.60). Catalysed by 3-demethoxyubiquinol 3-hydroxylase: HZ99_14615.
9. 3-Demethylubiquinol <=> Ubiquinol. S-Adenosyl-L-methionine + 3-Demethylubiquinol <=> S-Adenosyl-L-homocysteine + Ubiquinol (R12657, EC 2.1.1.64). Catalysed by 2-polyprenyl-6-hydroxyphenyl methylase / 3-demethylubiquinone-9 3-methyltransferase: HZ99_27050.

[Siroheme biosynthesis, glutamyl-tRNA => siroheme (module M00846, complete in this genome)]
1. L-Glutamyl-tRNA(Glu) <=> (S)-4-Amino-5-oxopentanoate. Reaction R04109 (HZ99_22805), as in step 2 of module M00121.
2. (S)-4-Amino-5-oxopentanoate <=> 5-Aminolevulinate. Reaction R02272 (HZ99_13470), as in step 3 of module M00121.
3. 5-Aminolevulinate <=> Porphobilinogen. Reaction R00036 (HZ99_06515, HZ99_16585), as in step 4 of module M00121.
4. Porphobilinogen <=> Hydroxymethylbilane. Reaction R00084 (HZ99_16680), as in step 5 of module M00121.
5. Hydroxymethylbilane <=> Uroporphyrinogen III. Reaction R03165 (HZ99_16675), as in step 6 of module M00121.
6. Uroporphyrinogen III <=> Precorrin 2. 2 S-Adenosyl-L-methionine + Uroporphyrinogen III <=> 2 S-Adenosyl-L-homocysteine + Precorrin 2 (R03194, EC 2.1.1.107). Catalysed by uroporphyrin-III C-methyltransferase / precorrin-2 dehydrogenase / sirohydrochlorin ferrochelatase: HZ99_05635; uroporphyrin-III C-methyltransferase: HZ99_08550; uroporphyrin-III C-methyltransferase: HZ99_16670.
7. Precorrin 2 <=> Sirohydrochlorin. Precorrin 2 + NAD+ <=> Sirohydrochlorin + NADH + H+ (R03947, EC 1.3.1.76). Catalysed by uroporphyrin-III C-methyltransferase / precorrin-2 dehydrogenase / sirohydrochlorin ferrochelatase: HZ99_05635.
8. Sirohydrochlorin <=> Siroheme. Siroheme + 2 H+ <=> Fe2+ + Sirohydrochlorin (R02864, EC 4.99.1.4). Catalysed by uroporphyrin-III C-methyltransferase / precorrin-2 dehydrogenase / sirohydrochlorin ferrochelatase: HZ99_05635.

[Ubiquinone biosynthesis, O2-independent, prokaryotes, chorismate (+ polyprenyl-PP) => ubiquinol (module M00989, complete in this genome)]
1. Chorismate <=> 4-Hydroxybenzoate. Reaction R01302 (HZ99_17085), as in step 1 of module M00117.
2. 4-Hydroxybenzoate + all-trans-Polyprenyl diphosphate <=> 4-Hydroxy-3-polyprenylbenzoate. Reaction R05000 (ubiA), as in step 2 of module M00117.
3. 4-Hydroxy-3-polyprenylbenzoate <=> 2-Polyprenylphenol. Reaction R04985 (HZ99_16535, HZ99_13660), as in step 3 of module M00117.
4. 2-Polyprenylphenol <=> 2-Polyprenyl-6-hydroxyphenol. 2-Polyprenylphenol + Prephenate + Acceptor <=> 2-Polyprenyl-6-hydroxyphenol + Phenylpyruvate + CO2 + Reduced acceptor (R13439, EC 1.97.1.15). Catalysed by 2-(all-trans-polyprenyl)phenol 6-hydroxylase (prephenate) UbiU: HZ99_02005; 2-(all-trans-polyprenyl)phenol 6-hydroxylase (prephenate) UbiV: HZ99_02010.
5. 2-Polyprenyl-6-hydroxyphenol <=> 2-Polyprenyl-6-methoxyphenol. Reaction R08769 (HZ99_27050), as in step 5 of module M00117.
6. 2-Polyprenyl-6-methoxyphenol <=> 2-Methoxy-6-all-trans-polyprenyl-1,4-benzoquinol. 2-Polyprenyl-6-methoxyphenol + Prephenate + Acceptor <=> 2-Methoxy-6-all-trans-polyprenyl-1,4-benzoquinol + Phenylpyruvate + CO2 + Reduced acceptor (R13440, EC 1.97.1.15). Catalysed by 2-(all-trans-polyprenyl)phenol 6-hydroxylase (prephenate) UbiU: HZ99_02005; 2-(all-trans-polyprenyl)phenol 6-hydroxylase (prephenate) UbiV: HZ99_02010.
7. 2-Methoxy-6-all-trans-polyprenyl-1,4-benzoquinol <=> 5-Methoxy-2-methyl-3-(all-trans-polyprenyl)benzene-1,4-diol. Reaction R09737 (ubiE), as in step 7 of module M00117.
8. 5-Methoxy-2-methyl-3-(all-trans-polyprenyl)benzene-1,4-diol <=> 3-Demethylubiquinol. 5-Methoxy-2-methyl-3-(all-trans-polyprenyl)benzene-1,4-diol + Prephenate + Acceptor <=> 3-Demethylubiquinol + Phenylpyruvate + CO2 + Reduced acceptor (R13441, EC 1.97.1.15). Catalysed by 2-(all-trans-polyprenyl)phenol 6-hydroxylase (prephenate) UbiU: HZ99_02005; 2-(all-trans-polyprenyl)phenol 6-hydroxylase (prephenate) UbiV: HZ99_02010.
9. 3-Demethylubiquinol <=> Ubiquinol. Reaction R12657 (HZ99_27050), as in step 9 of module M00117.

[Shikimate pathway, phosphoenolpyruvate + erythrose-4P => chorismate (module M00022, complete in this genome)]
1. Phosphoenolpyruvate + D-Erythrose 4-phosphate <=> 2-Dehydro-3-deoxy-D-arabino-heptonate 7-phosphate. Phosphoenolpyruvate + D-Erythrose 4-phosphate + H2O <=> 2-Dehydro-3-deoxy-D-arabino-heptonate 7-phosphate + Orthophosphate (R01826, EC 2.5.1.54). Catalysed by 3-deoxy-7-phosphoheptulonate synthase: HZ99_05155, HZ99_27360, HZ99_27445.
2. 2-Dehydro-3-deoxy-D-arabino-heptonate 7-phosphate <=> 3-Dehydroquinate. 2-Dehydro-3-deoxy-D-arabino-heptonate 7-phosphate <=> 3-Dehydroquinate + Orthophosphate (R03083, EC 4.2.3.4). Catalysed by 3-dehydroquinate synthase: HZ99_20190.
3. 3-Dehydroquinate <=> 3-Dehydroshikimate. 3-Dehydroquinate <=> 3-Dehydroshikimate + H2O (R03084, EC 4.2.1.10). Catalysed by 3-dehydroquinate dehydratase II: HZ99_21125.
4. 3-Dehydroshikimate <=> Shikimate. Shikimate + NADP+ <=> 3-Dehydroshikimate + NADPH + H+ (R02413, EC 1.1.1.25). Catalysed by shikimate dehydrogenase: HZ99_06585, aroE (HZ99_17955).
5. Shikimate <=> Shikimate 3-phosphate. ATP + Shikimate <=> ADP + Shikimate 3-phosphate (R02412, EC 2.7.1.71). Catalysed by shikimate kinase: HZ99_20185.
6. Shikimate 3-phosphate <=> 5-O-(1-Carboxyvinyl)-3-phosphoshikimate. Phosphoenolpyruvate + Shikimate 3-phosphate <=> Orthophosphate + 5-O-(1-Carboxyvinyl)-3-phosphoshikimate (R03460, EC 2.5.1.19). Catalysed by 3-phosphoshikimate 1-carboxyvinyltransferase: HZ99_01885; cyclohexadieny/prephenate dehydrogenase / 3-phosphoshikimate 1-carboxyvinyltransferase: HZ99_27085.
7. 5-O-(1-Carboxyvinyl)-3-phosphoshikimate <=> Chorismate. 5-O-(1-Carboxyvinyl)-3-phosphoshikimate <=> Chorismate + Orthophosphate (R01714, EC 4.2.3.5). Catalysed by chorismate synthase: HZ99_26880.

[Tryptophan biosynthesis, chorismate => tryptophan (module M00023, complete in this genome)]
1. Chorismate <=> Anthranilate. Chorismate + Ammonia <=> Anthranilate + Pyruvate + H2O (R00985, EC 4.1.3.27). Catalysed by anthranilate synthase component I: HZ99_14660; anthranilate synthase component II: HZ99_14645. Alternatively: Chorismate + L-Glutamine <=> Anthranilate + Pyruvate + L-Glutamate (R00986, EC 4.1.3.27). Catalysed by anthranilate synthase component I: HZ99_14660; anthranilate synthase component II: HZ99_14645.
2. Anthranilate <=> N-(5-Phospho-D-ribosyl)anthranilate. N-(5-Phospho-D-ribosyl)anthranilate + Diphosphate <=> Anthranilate + 5-Phospho-alpha-D-ribose 1-diphosphate (R01073, EC 2.4.2.18). Catalysed by anthranilate phosphoribosyltransferase: trpD (HZ99_14640).
3. N-(5-Phospho-D-ribosyl)anthranilate <=> 1-(2-Carboxyphenylamino)-1-deoxy-D-ribulose 5-phosphate (R03509, EC 5.3.1.24). Catalysed by phosphoribosylanthranilate isomerase: HZ99_07535.
4. 1-(2-Carboxyphenylamino)-1-deoxy-D-ribulose 5-phosphate <=> Indoleglycerol phosphate. 1-(2-Carboxyphenylamino)-1-deoxy-D-ribulose 5-phosphate <=> Indoleglycerol phosphate + CO2 + H2O (R03508, EC 4.1.1.48). Catalysed by indole-3-glycerol phosphate synthase: trpC (HZ99_14635).
5. Indoleglycerol phosphate <=> L-Tryptophan. L-Serine + Indoleglycerol phosphate <=> L-Tryptophan + D-Glyceraldehyde 3-phosphate + H2O (R02722, EC 4.2.1.20). Catalysed by tryptophan synthase alpha chain: trpA (HZ99_18005); tryptophan synthase beta chain: HZ99_18010.

[Threonine biosynthesis, aspartate => homoserine => threonine (module M00018, complete in this genome)]
1. L-Aspartate <=> 4-Phospho-L-aspartate. ATP + L-Aspartate <=> ADP + 4-Phospho-L-aspartate (R00480, EC 2.7.2.4). Catalysed by aspartate kinase: HZ99_09865.
2. 4-Phospho-L-aspartate <=> L-Aspartate 4-semialdehyde. L-Aspartate 4-semialdehyde + Orthophosphate + NADP+ <=> 4-Phospho-L-aspartate + NADPH + H+ (R02291, EC 1.2.1.11). Catalysed by aspartate-semialdehyde dehydrogenase: HZ99_07555.
3. L-Aspartate 4-semialdehyde <=> L-Homoserine. L-Homoserine + NAD+ <=> L-Aspartate 4-semialdehyde + NADH + H+ (R01773, EC 1.1.1.3). Catalysed by homoserine dehydrogenase: HZ99_23865. Alternatively: L-Homoserine + NADP+ <=> L-Aspartate 4-semialdehyde + NADPH + H+ (R01775, EC 1.1.1.3). Catalysed by homoserine dehydrogenase: HZ99_23865.
4. L-Homoserine <=> O-Phospho-L-homoserine. ATP + L-Homoserine <=> ADP + O-Phospho-L-homoserine (R01771, EC 2.7.1.39). Catalysed by phosphoserine / homoserine phosphotransferase: thrH (HZ99_08690); homoserine kinase type II: HZ99_18210.
5. O-Phospho-L-homoserine <=> L-Threonine. O-Phospho-L-homoserine + H2O <=> L-Threonine + Orthophosphate (R01466, EC 4.2.3.1). Catalysed by threonine synthase: HZ99_23870.

[Leucine biosynthesis, 2-oxoisovalerate => 2-oxoisocaproate (module M00432, complete in this genome)]
1. 3-Methyl-2-oxobutanoic acid + Acetyl-CoA <=> alpha-Isopropylmalate. alpha-Isopropylmalate + CoA <=> Acetyl-CoA + 3-Methyl-2-oxobutanoic acid + H2O (R01213, EC 2.3.3.13). Catalysed by 2-isopropylmalate synthase: HZ99_23625.
2. alpha-Isopropylmalate <=> (2R,3S)-3-Isopropylmalate. alpha-Isopropylmalate <=> 2-Isopropylmaleate + H2O (R03968, EC 4.2.1.33). Catalysed by 3-isopropylmalate/(R)-2-methylmalate dehydratase large subunit: HZ99_07575; 3-isopropylmalate/(R)-2-methylmalate dehydratase small subunit: HZ99_07570. Then: (2R,3S)-3-Isopropylmalate <=> 2-Isopropylmaleate + H2O (R04001, EC 4.2.1.33). Catalysed by 3-isopropylmalate/(R)-2-methylmalate dehydratase large subunit: HZ99_07575; 3-isopropylmalate/(R)-2-methylmalate dehydratase small subunit: HZ99_07570.
3. (2R,3S)-3-Isopropylmalate => 4-Methyl-2-oxopentanoate. (2R,3S)-3-Isopropylmalate + NAD+ <=> (2S)-2-Isopropyl-3-oxosuccinate + NADH + H+ (R04426, EC 1.1.1.85). Catalysed by 3-isopropylmalate dehydrogenase: HZ99_07560. Then: 4-Methyl-2-oxopentanoate + CO2 <=> (2S)-2-Isopropyl-3-oxosuccinate (R01652). Non-enzymatic.

[dTDP-L-Rha biosynthesis, Glc-1P => dTDP-L-Rha (module M00793, complete in this genome)]
1. D-Glucose 1-phosphate <=> dTDP-glucose. dTTP + D-Glucose 1-phosphate <=> Diphosphate + dTDP-glucose (R02328, EC 2.7.7.24). Catalysed by glucose-1-phosphate thymidylyltransferase: HZ99_19515, HZ99_27120.
2. dTDP-glucose <=> dTDP-4-oxo-6-deoxy-D-glucose. dTDP-glucose <=> dTDP-4-oxo-6-deoxy-D-glucose + H2O (R06513, EC 4.2.1.46). Catalysed by dTDP-glucose 4,6-dehydratase: HZ99_19520.
3. dTDP-4-oxo-6-deoxy-D-glucose <=> dTDP-4-dehydro-beta-L-rhamnose (R06514, EC 5.1.3.13). Catalysed by dTDP-4-dehydrorhamnose 3,5-epimerase: HZ99_27125.
4. dTDP-4-dehydro-beta-L-rhamnose <=> dTDP-L-rhamnose. dTDP-L-rhamnose + NADP+ <=> dTDP-4-dehydro-beta-L-rhamnose + NADPH + H+ (R02777, EC 1.1.1.133). Catalysed by dTDP-4-dehydrorhamnose reductase: HZ99_14230, HZ99_19510.

[Phenylalanine biosynthesis, chorismate => phenylpyruvate => phenylalanine (module M00024, complete in this genome)]
1. Chorismate <=> Prephenate (R01715, EC 5.4.99.5). Catalysed by chorismate mutase / prephenate dehydratase: HZ99_27075.
2. Prephenate <=> Phenylpyruvate. Prephenate <=> Phenylpyruvate + H2O + CO2 (R01373, EC 4.2.1.51). Catalysed by chorismate mutase / prephenate dehydratase: HZ99_27075.
3. Phenylpyruvate <=> L-Phenylalanine. L-Phenylalanine + 2-Oxoglutarate <=> Phenylpyruvate + L-Glutamate (R00694, EC 2.6.1.1, 2.6.1.57, 2.6.1.9). Catalysed by aspartate aminotransferase: HZ99_25760; histidinol-phosphate aminotransferase: HZ99_12325, HZ99_27080; aromatic-amino-acid transaminase: HZ99_07670.

[Tyrosine biosynthesis, chorismate => arogenate => tyrosine (module M00040, complete in this genome)]
1. Chorismate <=> Prephenate. Reaction R01715 (HZ99_27075), as in step 1 of module M00024.
2. Prephenate <=> L-Arogenate. Oxaloacetate + L-Arogenate <=> L-Aspartate + Prephenate (R01731, EC 2.6.1.57). Catalysed by aromatic-amino-acid transaminase: HZ99_07670.
3. L-Arogenate <=> L-Tyrosine. L-Arogenate + NAD+ <=> L-Tyrosine + CO2 + NADH + H+ (R00732, EC 1.3.1.43). Catalysed by cyclohexadieny/prephenate dehydrogenase / 3-phosphoshikimate 1-carboxyvinyltransferase: HZ99_27085.

[Cysteine biosynthesis, serine => cysteine (module M00021, complete in this genome)]
1. L-Serine <=> O-Acetyl-L-serine. L-Serine + Acetyl-CoA <=> O-Acetyl-L-serine + CoA (R00586, EC 2.3.1.30). Catalysed by serine O-acetyltransferase: HZ99_08625, HZ99_19345, HZ99_23525.
2. O-Acetyl-L-serine + Hydrogen sulfide <=> L-Cysteine. O-Acetyl-L-serine + Hydrogen sulfide <=> L-Cysteine + Acetate (R00897, EC 2.5.1.47). Catalysed by cysteine synthase: HZ99_08620, HZ99_25330.

[C5 isoprenoid biosynthesis, non-mevalonate pathway (module M00096, partly present)]
1. D-Glyceraldehyde 3-phosphate + Pyruvate <=> 1-Deoxy-D-xylulose 5-phosphate. Pyruvate + D-Glyceraldehyde 3-phosphate <=> 1-Deoxy-D-xylulose 5-phosphate + CO2 (R05636, EC 2.2.1.7). Catalysed by 1-deoxy-D-xylulose-5-phosphate synthase: HZ99_14110.
2. 1-Deoxy-D-xylulose 5-phosphate <=> 2-C-Methyl-D-erythritol 4-phosphate. 2-C-Methyl-D-erythritol 4-phosphate + NADP+ <=> 1-Deoxy-D-xylulose 5-phosphate + NADPH + H+ (R05688, EC 1.1.1.267). Catalysed by 1-deoxy-D-xylulose-5-phosphate reductoisomerase: HZ99_24175.
3. 2-C-Methyl-D-erythritol 4-phosphate <=> 4-(Cytidine 5'-diphospho)-2-C-methyl-D-erythritol. 2-C-Methyl-D-erythritol 4-phosphate + CTP <=> 4-(Cytidine 5'-diphospho)-2-C-methyl-D-erythritol + Diphosphate (R05633, EC 2.7.7.60). Catalysed by 2-C-methyl-D-erythritol 4-phosphate cytidylyltransferase: ispD (HZ99_24255).
4. 4-(Cytidine 5'-diphospho)-2-C-methyl-D-erythritol <=> 2-Phospho-4-(cytidine 5'-diphospho)-2-C-methyl-D-erythritol. 4-(Cytidine 5'-diphospho)-2-C-methyl-D-erythritol + ATP <=> 2-Phospho-4-(cytidine 5'-diphospho)-2-C-methyl-D-erythritol + ADP (R05634, EC 2.7.1.148). Catalysed by 4-diphosphocytidyl-2-C-methyl-D-erythritol kinase: HZ99_22790.
5. 2-Phospho-4-(cytidine 5'-diphospho)-2-C-methyl-D-erythritol <=> 2-C-Methyl-D-erythritol 2,4-cyclodiphosphate. 2-Phospho-4-(cytidine 5'-diphospho)-2-C-methyl-D-erythritol <=> 2-C-Methyl-D-erythritol 2,4-cyclodiphosphate + CMP (R05637, EC 4.6.1.12). Catalysed by 2-C-methyl-D-erythritol 2,4-cyclodiphosphate synthase: ispF (HZ99_24275).
6. 2-C-Methyl-D-erythritol 2,4-cyclodiphosphate <=> 1-Hydroxy-2-methyl-2-butenyl 4-diphosphate. 2-C-Methyl-D-erythritol 2,4-cyclodiphosphate + 2 Reduced ferredoxin <=> 1-Hydroxy-2-methyl-2-butenyl 4-diphosphate + H2O + 2 Oxidized ferredoxin (R08689, EC 1.17.7.1). Catalysed by (E)-4-hydroxy-3-methylbut-2-enyl-diphosphate synthase: HZ99_23590. Alternatively: 1-Hydroxy-2-methyl-2-butenyl 4-diphosphate + H2O + Oxidized flavodoxin <=> 2-C-Methyl-D-erythritol 2,4-cyclodiphosphate + Reduced flavodoxin (R10859, EC 1.17.7.3). Catalysed by (E)-4-hydroxy-3-methylbut-2-enyl-diphosphate synthase: HZ99_23590.
7. 1-Hydroxy-2-methyl-2-butenyl 4-diphosphate <=> Isopentenyl diphosphate. 1-Hydroxy-2-methyl-2-butenyl 4-diphosphate + 2 Reduced ferredoxin + 2 H+ <=> Isopentenyl diphosphate + 2 Oxidized ferredoxin + H2O (R05884, EC 1.17.7.4). Catalysed by 4-hydroxy-3-methylbut-2-en-1-yl diphosphate reductase: ispH (HZ99_12940).
8. Isopentenyl diphosphate <=> Dimethylallyl diphosphate. Reaction R01123. No gene is listed for this step.

[Lysine biosynthesis, DAP aminotransferase pathway, aspartate => lysine (module M00527, partly present)]
1. L-Aspartate <=> 4-Phospho-L-aspartate. Reaction R00480 (HZ99_09865), as in step 1 of module M00018.
2. 4-Phospho-L-aspartate <=> L-Aspartate 4-semialdehyde. Reaction R02291 (HZ99_07555), as in step 2 of module M00018.
